Starch and sucrose metabolism in an organism or community that the file does not name
Subsystem of SRR9222046.asm1 (Gibbons-Lab/2021_microbiome_course_data), a genome-scale metabolic model of an organism or community that the file does not name. It holds 16 reactions and 13 genes.
The model file names no subsystems; reactions are grouped by the subsystem or pathway that their identifiers have in BiGG, VMH, KEGG or MetaCyc, so a group may be only a fragment of its pathway.

reaction | equation | compartment | EC | gene rule | PMID
6PHBG_2 | Cellobiose 6 phosphate C12H21O14P + H2O → D-Glucose 6-phosphate + D-Glucose + 2 H+ | cytosol | - | k141_19_30 or k141_37_66 | -
MAL6PG: Maltose 6  phosphate glucosidase | H2O + Maltose 6'-phosphate ⇌ D-Glucose 6-phosphate + D-Glucose | cytosol | 3.2.1.122 | k141_19_30 | -
BGLA: Beta-glucosidase | Cellobiose + H2O ⇌ 2 D-Glucose | cytosol | 3.2.1.21, 3.2.1.74 | k141_19_30 | -
BGLK: Beta-glucoside kinase | ATP + Cellobiose + H2O → ADP + D-Glucose 6-phosphate + D-Glucose + H+ | cytosol | - | k141_49_389 | -
FFSD_2 | H2O + Sucrose 6-phosphate → Beta-D-fructose + D-Glucose 6-phosphate | cytosol | - | k141_27_56 | -
GLCS3_1: Glycogen synthase  ADPGlc   4 units | 4 ADPglucose → 4 ADP + Glycogen 4 units linear glucan + 4 H+ | cytosol | - | k141_13_9 | -
GLBRAN3: 1 4 alpha glucan branching enzyme  glyg4n   bglyg4n | Glycogen 4 units linear glucan → Branching glycogen 4 units | cytosol | - | k141_13_12 | -
GLCP4: Glycogen phosphorylase  4 units | Branching glycogen 4 units + 4 Phosphate → 4 D-Glucose 1-phosphate | cytosol | - | k141_13_8 | -
GLDBRAN3: Glycogen debranching enzyme  bglyg4n   glyg4n | Branching glycogen 4 units → Glycogen 4 units linear glucan | cytosol | - | k141_13_13 | -
GLCP3: Glycogen phosphorylase  4 units | Glycogen 4 units linear glucan + 4 Phosphate → 4 D-Glucose 1-phosphate | cytosol | - | k141_13_8 | -
ISOAML: Isoamylase | Branching glycogen 4 units + H2O → Maltotetraose | cytosol | - | k141_13_13 | -
MAK: RXN-12960 | ATP + Maltose ⇌ ADP + H+ + Alpha-maltose 1-phosphate | cytosol | - | k141_21_66 | -
MALTT: Maltosyltransferase  4 units specific | 2 Alpha-maltose 1-phosphate → Glycogen 4 units linear glucan + 2 Phosphate | cytosol | - | - | -
MALT: Alpha glucosidase | H2O + Maltose → 2 D-Glucose | cytosol | 3.2.1.20 | k141_18_155 or k141_21_66 or k141_59_81 | -
PEPA: MNXR86162 | Maltose + Phosphate → H2O + Maltose 6'-phosphate | cytosol | - | k141_17_116 | -
PGMT_2 | Beta D Glucose 1 phosphate → D-Glucose 6-phosphate | cytosol | - | k141_49_8 | -